AGORA2 Escherichia coli KTE117: Transport, periplasmatic (part 3 of 5)
Organism: Escherichia coli KTE117
1156 reactions.

453. Dihydroxyvoriconazole diffusion extracellular to periplasm
   Dihydroxyvoriconazole [extracellular space] <-> Dihydroxyvoriconazole [periplasm]

454. 2-deoxy-D-ribose diffusion extracellular to periplasm
   2-deoxy-D-ribose [extracellular space] <-> 2-deoxy-D-ribose [periplasm]

455. Deoxyribose transport via ABC system, periplasmatic
   ATP [cytosol] + 2-deoxy-D-ribose [periplasm] + H2O [cytosol] -> ADP [cytosol] + 2-deoxy-D-ribose [cytosol] + H+ [cytosol] + phosphate [cytosol]

456. Deoxyuridine diffusion extracellular to periplasm
   Deoxyuridine [extracellular space] <-> Deoxyuridine [periplasm]

457. deoxyuridine transport in via proton symport, periplasmatic
   Deoxyuridine [periplasm] + H+ [periplasm] -> Deoxyuridine [cytosol] + H+ [cytosol]

458. Dextrorphan O-Glucuronide diffusion extracellular to periplasm
   Dextrorphan O-Glucuronide [extracellular space] <-> Dextrorphan O-Glucuronide [periplasm]

459. Glucuronate transport in via proton symport Dextrorphan O-Glucuronide, periplasmatic
   Dextrorphan O-Glucuronide [periplasm] + H+ [periplasm] -> Dextrorphan O-Glucuronide [cytosol] + H+ [cytosol]

460. beta-glucuronidase reaction product export Dextrorphan, periplasmatic
   Dextrorphan [cytosol] -> Dextrorphan [periplasm]

461. Dextrorphan diffusion extracellular to periplasm
   Dextrorphan [extracellular space] <-> Dextrorphan [periplasm]

462. Efavirenz Glucuronide diffusion extracellular to periplasm
   Efavirenz Glucuronide [extracellular space] <-> Efavirenz Glucuronide [periplasm]

463. Glucuronate transport in via proton symport Efavirenz Glucuronide, periplasmatic
   Efavirenz Glucuronide [periplasm] + H+ [periplasm] -> Efavirenz Glucuronide [cytosol] + H+ [cytosol]

464. beta-glucuronidase reaction product export Efavirenz, periplasmatic
   Efavirenz [cytosol] -> Efavirenz [periplasm]

465. Efavirenz diffusion extracellular to periplasm
   Efavirenz [extracellular space] <-> Efavirenz [periplasm]

466. Eltrombopag Glucuronide (M2) diffusion extracellular to periplasm
   Eltrombopag Glucuronide (M2) [extracellular space] <-> Eltrombopag Glucuronide (M2) [periplasm]

467. Glucuronate transport in via proton symport Eltrombopag Glucuronide (M2), periplasmatic
   Eltrombopag Glucuronide (M2) [periplasm] + H+ [periplasm] -> Eltrombopag Glucuronide (M2) [cytosol] + H+ [cytosol]

468. Eltrombopag M3 (Glucuronide Conjugate) diffusion extracellular to periplasm
   Eltrombopag M3 (Glucuronide Conjugate) [extracellular space] <-> Eltrombopag M3 (Glucuronide Conjugate) [periplasm]

469. Glucuronate transport in via proton symport Eltrombopag M3 (Glucuronide Conjugate), periplasmatic
   Eltrombopag M3 (Glucuronide Conjugate) [periplasm] + H+ [periplasm] -> Eltrombopag M3 (Glucuronide Conjugate) [cytosol] + H+ [cytosol]

470. Eltrombopag M4 (Glucuronide Conjugate) diffusion extracellular to periplasm
   Eltrombopag M4 (Glucuronide Conjugate) [extracellular space] <-> Eltrombopag M4 (Glucuronide Conjugate) [periplasm]

471. Glucuronate transport in via proton symport Eltrombopag M4 (Glucuronide Conjugate), periplasmatic
   Eltrombopag M4 (Glucuronide Conjugate) [periplasm] + H+ [periplasm] -> Eltrombopag M4 (Glucuronide Conjugate) [cytosol] + H+ [cytosol]

472. beta-glucuronidase reaction product export Eltrombopag, periplasmatic
   Eltrombopag [cytosol] -> Eltrombopag [periplasm]

473. Eltrombopag diffusion extracellular to periplasm
   Eltrombopag [extracellular space] <-> Eltrombopag [periplasm]

474. 17beta-estradiol 3-glucosiduronic acid diffusion extracellular to periplasm
   17beta-estradiol 3-glucosiduronic acid [extracellular space] <-> 17beta-estradiol 3-glucosiduronic acid [periplasm]

475. Glucuronate transport in via proton symport estradiol-17-glucuronide, periplasmatic
   17beta-estradiol 3-glucosiduronic acid [periplasm] + H+ [periplasm] -> 17beta-estradiol 3-glucosiduronic acid [cytosol] + H+ [cytosol]

476. beta-glucuronidase reaction product export estradiol, periplasmatic
   Estradiol c [cytosol] -> Estradiol c [periplasm]

477. estradiol diffusion extracellular to periplasm
   Estradiol c [extracellular space] <-> Estradiol c [periplasm]

478. 16-Glucuronide-estriol diffusion extracellular to periplasm
   16-Glucuronide-estriol [extracellular space] <-> 16-Glucuronide-estriol [periplasm]

479. Glucuronate transport in via proton symport estriol-16-glucuronide, periplasmatic
   16-Glucuronide-estriol [periplasm] + H+ [periplasm] -> 16-Glucuronide-estriol [cytosol] + H+ [cytosol]

480. beta-glucuronidase reaction product export estriol, periplasmatic
   Estriol c [cytosol] -> Estriol c [periplasm]

481. estriol diffusion extracellular to periplasm
   Estriol c [extracellular space] <-> Estriol c [periplasm]

482. estrone 3-glucosiduronic acid diffusion extracellular to periplasm
   estrone 3-glucosiduronic acid [extracellular space] <-> estrone 3-glucosiduronic acid [periplasm]

483. Glucuronate transport in via proton symport Estrone-3-glucuronide, periplasmatic
   estrone 3-glucosiduronic acid [periplasm] + H+ [periplasm] -> estrone 3-glucosiduronic acid [cytosol] + H+ [cytosol]

484. estrone diffusion extracellular to periplasm
   Estrone cytosol [extracellular space] <-> Estrone cytosol [periplasm]

485. beta-glucuronidase reaction product export estrone, periplasmatic
   Estrone cytosol [cytosol] -> Estrone cytosol [periplasm]

486. etha[c] diffusion extracellular to periplasm
   Ethanolamine [extracellular space] <-> Ethanolamine [periplasm]

487. Ethanolamine transport in via proton symport, periplasmatic
   Ethanolamine [periplasm] + H+ [periplasm] -> Ethanolamine [cytosol] + H+ [cytosol]

488. ethanesulfonate diffusion extracellular to periplasm
   ethanesulfonate [extracellular space] <-> ethanesulfonate [periplasm]

489. ethanesulfonate transport via ABC system, periplasmatic
   ATP [cytosol] + ethanesulfonate [periplasm] + H2O [cytosol] -> ADP [cytosol] + ethanesulfonate [cytosol] + H+ [cytosol] + phosphate [cytosol]

490. ethanol diffusion extracellular to periplasm
   Ethanol [extracellular space] <-> Ethanol [periplasm]

491. ethanol reversible transport via proton symport, periplasmatic
   Ethanol [periplasm] + H+ [periplasm] <-> Ethanol [cytosol] + H+ [cytosol]

492. Ezetimibe Glucuronide diffusion extracellular to periplasm
   Ezetimibe Glucuronide [extracellular space] <-> Ezetimibe Glucuronide [periplasm]

493. Glucuronate transport in via proton symport Ezetimibe Glucuronide, periplasmatic
   Ezetimibe Glucuronide [periplasm] + H+ [periplasm] -> Ezetimibe Glucuronide [cytosol] + H+ [cytosol]

494. beta-glucuronidase reaction product export Ezetimibe, periplasmatic
   Ezetimibe [cytosol] -> Ezetimibe [periplasm]

495. Ezetimibe diffusion extracellular to periplasm
   Ezetimibe [extracellular space] <-> Ezetimibe [periplasm]

496. formaldehyde diffusion extracellular to periplasm
   formaldehyde [extracellular space] <-> formaldehyde [periplasm]

497. Free Diffusion, periplasmatic
   formaldehyde [periplasm] <-> formaldehyde [cytosol]

498. 5-Fluorocytosine diffusion extracellular to periplasm
   5-Fluorocytosine [extracellular space] <-> 5-Fluorocytosine [periplasm]

499. 5-fluorocytosine transport via Faciliated Diffusion, periplasmatic
   5-Fluorocytosine [periplasm] <-> 5-Fluorocytosine [cytosol]

500. Fe2+ diffusion extracellular to periplasm
   Fe2+ [extracellular space] <-> Fe2+ [periplasm]

501. iron (II) transport via ABC system, periplasmatic
   ATP [cytosol] + Fe2+ [periplasm] + H2O [cytosol] -> ADP [cytosol] + Fe2+ [cytosol] + H+ [cytosol] + phosphate [cytosol]

502. Fe3+ diffusion extracellular to periplasm
   Fe3+ [extracellular space] <-> Fe3+ [periplasm]

503. iron (III) transport via ABC system, periplasmatic, EC 3.6.3.30
   ATP [cytosol] + Fe3+ [periplasm] + H2O [cytosol] -> ADP [cytosol] + Fe3+ [cytosol] + H+ [cytosol] + phosphate [cytosol]

504. iron III transport, periplasmatic
   Fe3+ [periplasm] -> Fe3+ [cytosol]

505. Ferrichrome diffusion extracellular to periplasm
   Ferrichrome [extracellular space] <-> Ferrichrome [periplasm]

506. Ferrichrome transport via ABC module, periplasmatic, EC 3.6.3.34
   ATP [cytosol] + Ferrichrome [periplasm] + H2O [cytosol] -> ADP [cytosol] + Ferrichrome [cytosol] + H+ [cytosol] + phosphate [cytosol]

507. Folate secretion, periplasmatic
   Folate [cytosol] -> Folate [periplasm]

508. Folate diffusion extracellular to periplasm
   Folate [extracellular space] <-> Folate [periplasm]

509. Formate diffusion extracellular to periplasm
   Formate [extracellular space] <-> Formate [periplasm]

510. formate transport in via proton symport, periplasmatic
   Formate [periplasm] + H+ [periplasm] <-> Formate [cytosol] + H+ [cytosol]

511. D-Fructuronate diffusion extracellular to periplasm
   D-Fructuronate [extracellular space] <-> D-Fructuronate [periplasm]

512. D-fructuronate transport via proton symport, reversible, periplasmatic
   D-Fructuronate [periplasm] + H+ [periplasm] <-> D-Fructuronate [cytosol] + H+ [cytosol]

513. D-Fructose diffusion extracellular to periplasm
   D-Fructose [extracellular space] <-> D-Fructose [periplasm]

514. D-fructose transport via PEP:Pyr PTS, periplasmatic
   D-Fructose [periplasm] + Phosphoenolpyruvate [cytosol] -> D-Fructose 1-phosphate [cytosol] + Pyruvate [cytosol]

515. L-Fucose 1-phosphate diffusion extracellular to periplasm
   L-Fucose 1-phosphate [extracellular space] <-> L-Fucose 1-phosphate [periplasm]

516. Fucose 1-phosphate transport via phosphate antiport, periplasmatic
   L-Fucose 1-phosphate [periplasm] + 2 phosphate [cytosol] <-> L-Fucose 1-phosphate [cytosol] + 2 phosphate [periplasm]

517. Fumarate diffusion extracellular to periplasm
   Fumarate [extracellular space] <-> Fumarate [periplasm]

518. Fumarate transport via proton symport (2 H), periplasmatic
   Fumarate [periplasm] + 2 H+ [periplasm] -> Fumarate [cytosol] + 2 H+ [cytosol]

519. Fumarate transport via diffusion, periplasmatic
   Fumarate [cytosol] <-> Fumarate [periplasm]

520. fumarate irreversible transport via symport, periplasmatic
   Fumarate [periplasm] + H+ [periplasm] -> Fumarate [cytosol] + H+ [cytosol]

521. fluvstatin-glucuronide diffusion extracellular to periplasm
   fluvstatin-glucuronide [extracellular space] <-> fluvstatin-glucuronide [periplasm]

522. Glucuronate transport in via proton symport fluvstatin-glucuronide, periplasmatic
   fluvstatin-glucuronide [periplasm] + H+ [periplasm] -> fluvstatin-glucuronide [cytosol] + H+ [cytosol]

523. des-isopropyl-dihydro-fluvastatin-tetranor-glucuronide diffusion extracellular to periplasm
   des-isopropyl-dihydro-fluvastatin-tetranor-glucuronide [extracellular space] <-> des-isopropyl-dihydro-fluvastatin-tetranor-glucuronide [periplasm]

524. Glucuronate transport in via proton symport des-isopropyl-dihydro-fluvastatin-tetranor-glucuronide, periplasmatic
   des-isopropyl-dihydro-fluvastatin-tetranor-glucuronide [periplasm] + H+ [periplasm] -> des-isopropyl-dihydro-fluvastatin-tetranor-glucuronide [cytosol] + H+ [cytosol]

525. beta-glucuronidase reaction product export des-isopropyl-dihydro-fluvastatin-tetranor, periplasmatic
   des-isopropyl-dihydro-fluvastatin-tetranor [cytosol] -> des-isopropyl-dihydro-fluvastatin-tetranor [periplasm]

526. des-isopropyl-dihydro-fluvastatin-tetranor diffusion extracellular to periplasm
   des-isopropyl-dihydro-fluvastatin-tetranor [extracellular space] <-> des-isopropyl-dihydro-fluvastatin-tetranor [periplasm]

527. beta-glucuronidase reaction product export fluvastatin, periplasmatic
   fluvastatin [cytosol] -> fluvastatin [periplasm]

528. fluvastatin diffusion extracellular to periplasm
   fluvastatin [extracellular space] <-> fluvastatin [periplasm]

529. D-Glucose 6-phosphate diffusion extracellular to periplasm
   D-Glucose 6-phosphate [extracellular space] <-> D-Glucose 6-phosphate [periplasm]

530. Glucose-6-phosphate transport via phosphate antiport, periplasmatic
   D-Glucose 6-phosphate [periplasm] + 2 phosphate [cytosol] -> D-Glucose 6-phosphate [cytosol] + 2 phosphate [periplasm]

531. D-Galactonate diffusion extracellular to periplasm
   D-Galactonate [extracellular space] <-> D-Galactonate [periplasm]

532. D-galactonate transport via proton symport, reversible, periplasmatic
   D-Galactonate [periplasm] + H+ [periplasm] <-> D-Galactonate [cytosol] + H+ [cytosol]

533. D-Galactarate diffusion extracellular to periplasm
   D-Galactarate [extracellular space] <-> D-Galactarate [periplasm]

534. galactarate transport in via proton symport, periplasmatic
   D-Galactarate [periplasm] + H+ [periplasm] <-> D-Galactarate [cytosol] + H+ [cytosol]

535. galactitol diffusion extracellular to periplasm
   galactitol [extracellular space] <-> galactitol [periplasm]

536. Galactitol transport via PEP:Pyr PTS, periplasmatic
   galactitol [periplasm] + Phosphoenolpyruvate [cytosol] -> Galactitol 1-phosphate [cytosol] + Pyruvate [cytosol]

537. galacturonate transport in via proton symport, periplasmatic
   D-Galacturonate [cytosol] + H+ [cytosol] <-> D-Galacturonate [periplasm] + H+ [periplasm]

538. D-Galacturonate diffusion extracellular to periplasm
   D-Galacturonate [extracellular space] <-> D-Galacturonate [periplasm]

539. D-Galactose diffusion extracellular to periplasm
   D-Galactose [extracellular space] <-> D-Galactose [periplasm]

540. D-galactose transport via ABC system, periplasmatic, EC 3.6.3.17
   ATP [cytosol] + D-Galactose [periplasm] + H2O [cytosol] -> ADP [cytosol] + D-Galactose [cytosol] + H+ [cytosol] + phosphate [cytosol]

541. Galactose Transport (Uniport), periplasmatic
   D-Galactose [periplasm] <-> D-Galactose [cytosol]

542. D-Galactose Transport via Proton Symport, periplasmatic
   D-Galactose [periplasm] + 2 H+ [periplasm] -> D-Galactose [cytosol] + 2 H+ [cytosol]

543. D-Glucosamine diffusion extracellular to periplasm
   D-Glucosamine [extracellular space] <-> D-Glucosamine [periplasm]

544. D-glucosamine transport via PEP:Pyr PTS, periplasmatic
   D-Glucosamine [periplasm] + Phosphoenolpyruvate [cytosol] -> D-Glucosamine 6-phosphate [cytosol] + Pyruvate [cytosol]

545. gamma-butyrobetaine transport, periplasmatic
   gamma-butyrobetaine [cytosol] -> gamma-butyrobetaine [periplasm]

546. Glycocholate diffusion extracellular to periplasm
   glycocholate [extracellular space] <-> glycocholate [periplasm]

547. glucuronide-conjugate of 3-methoxy-acetaminophen diffusion extracellular to periplasm
   glucuronide-conjugate of 3-methoxy-acetaminophen [extracellular space] <-> glucuronide-conjugate of 3-methoxy-acetaminophen [periplasm]

548. Glucuronate transport in via proton symport glucuronide-conjugate of 3-methoxy-acetaminophen, periplasmatic
   glucuronide-conjugate of 3-methoxy-acetaminophen [periplasm] + H+ [periplasm] -> glucuronide-conjugate of 3-methoxy-acetaminophen [cytosol] + H+ [cytosol]

549. D-gluconate diffusion extracellular to periplasm
   D-gluconate [extracellular space] <-> D-gluconate [periplasm]

550. D-gluconate transport via proton symport, reversible, periplasmatic
   D-gluconate [periplasm] + H+ [periplasm] <-> D-gluconate [cytosol] + H+ [cytosol]

551. D-glucarate(2-) diffusion extracellular to periplasm
   D-glucarate(2-) [extracellular space] <-> D-glucarate(2-) [periplasm]

552. glucarate transport in via proton symport, periplasmatic
   D-glucarate(2-) [periplasm] + H+ [periplasm] <-> D-glucarate(2-) [cytosol] + H+ [cytosol]

553. D-glucuronate diffusion extracellular to periplasm
   D-glucuronate [extracellular space] <-> D-glucuronate [periplasm]

554. glucuronate transport in via proton symport, periplasmatic
   D-glucuronate [periplasm] + H+ [periplasm] <-> D-glucuronate [cytosol] + H+ [cytosol]

555. D-glucose diffusion extracellular to periplasm
   D-glucose [extracellular space] <-> D-glucose [periplasm]

556. D-glucose transport via ABC system, periplasmatic, EC 3.6.3.17
   ATP [cytosol] + D-glucose [periplasm] + H2O [cytosol] -> ADP [cytosol] + D-glucose [cytosol] + H+ [cytosol] + phosphate [cytosol]

557. D-glucose transport via PEP:Pyr PTS, periplasmatic
   D-glucose [periplasm] + Phosphoenolpyruvate [cytosol] -> D-Glucose 6-phosphate [cytosol] + Pyruvate [cytosol]

558. L-glutamine diffusion extracellular to periplasm
   L-glutamine [extracellular space] <-> L-glutamine [periplasm]

559. L-glutamine transport via ABC system, periplasmatic, EC 3.6.3.21
   ATP [cytosol] + L-glutamine [periplasm] + H2O [cytosol] -> ADP [cytosol] + L-glutamine [cytosol] + H+ [cytosol] + phosphate [cytosol]

560. L-glutamine reversible transport via proton symport, periplasmatic
   L-glutamine [periplasm] + H+ [periplasm] <-> L-glutamine [cytosol] + H+ [cytosol]

561. Galantamine Glucuronide diffusion extracellular to periplasm
   Galantamine Glucuronide [extracellular space] <-> Galantamine Glucuronide [periplasm]

562. Glucuronate transport in via proton symport Galantamine Glucuronide, periplasmatic
   Galantamine Glucuronide [periplasm] + H+ [periplasm] -> Galantamine Glucuronide [cytosol] + H+ [cytosol]

563. beta-glucuronidase reaction product export Galantamine, periplasmatic
   Galantamine [cytosol] -> Galantamine [periplasm]

564. Galantamine diffusion extracellular to periplasm
   Galantamine [extracellular space] <-> Galantamine [periplasm]

565. L-glutamate diffusion extracellular to periplasm
   L-glutamate [extracellular space] <-> L-glutamate [periplasm]

566. L-glutamate transport via ABC system, periplasmatic, EC 3.6.3.21
   ATP [cytosol] + L-glutamate [periplasm] + H2O [cytosol] -> ADP [cytosol] + L-glutamate [cytosol] + H+ [cytosol] + phosphate [cytosol]

567. L-glutamate transport in via proton symport, periplasmatic
   L-glutamate [periplasm] + H+ [periplasm] -> L-glutamate [cytosol] + H+ [cytosol]

568. Major Facilitator (Mfs) Tcdb:2.A.18.6.3, periplasmatic
   L-glutamate [periplasm] + Sodium [periplasm] -> L-glutamate [cytosol] + Sodium [cytosol]

569. Glycyl-L-asparagine diffusion extracellular to periplasm
   Glycyl-L-asparagine [extracellular space] <-> Glycyl-L-asparagine [periplasm]

570. Glycyl-L-asparagine transport via ABC system, periplasmatic
   ATP [cytosol] + Glycyl-L-asparagine [periplasm] + H2O [cytosol] -> ADP [cytosol] + Glycyl-L-asparagine [cytosol] + H+ [cytosol] + phosphate [cytosol]

571. Glycyl-L-aspartate diffusion extracellular to periplasm
   Glycyl-L-aspartate [extracellular space] <-> Glycyl-L-aspartate [periplasm]

572. Glycyl-L-aspartate transport via ABC system, periplasmatic
   ATP [cytosol] + Glycyl-L-aspartate [periplasm] + H2O [cytosol] -> ADP [cytosol] + Glycyl-L-aspartate [cytosol] + H+ [cytosol] + phosphate [cytosol]

573. glycine betaine diffusion extracellular to periplasm
   glycine betaine [extracellular space] <-> glycine betaine [periplasm]

574. Glycine betaine transport via ABC system, periplasmatic
   ATP [cytosol] + glycine betaine [periplasm] + H2O [cytosol] -> ADP [cytosol] + glycine betaine [cytosol] + H+ [cytosol] + phosphate [cytosol]

575. Glycine betaine transport via proton symport, reversible, periplasmatic
   glycine betaine [periplasm] + H+ [periplasm] <-> glycine betaine [cytosol] + H+ [cytosol]

576. Glycerol 3-phosphate diffusion extracellular to periplasm
   Glycerol 3-phosphate [extracellular space] <-> Glycerol 3-phosphate [periplasm]

577. sn-Glycerol 3-phosphate transport via ABC system, periplasmatic, EC 3.6.3.20
   ATP [cytosol] + Glycerol 3-phosphate [periplasm] + H2O [cytosol] -> ADP [cytosol] + Glycerol 3-phosphate [cytosol] + H+ [cytosol] + phosphate [cytosol]

578. glycerol-3-phosphate transport in via proton symport irreversible, periplasmatic
   Glycerol 3-phosphate [periplasm] + H+ [periplasm] -> Glycerol 3-phosphate [cytosol] + H+ [cytosol]

579. glycolate diffusion extracellular to periplasm
   glycolate [extracellular space] <-> glycolate [periplasm]

580. glycolate transport via proton symport, reversible, periplasmatic
   glycolate [periplasm] + H+ [periplasm] <-> glycolate [cytosol] + H+ [cytosol]

581. Gly-Cys diffusion extracellular to periplasm
   Gly-Cys [extracellular space] <-> Gly-Cys [periplasm]

582. Gly-Cys ABC transporter, periplasmatic
   ATP [cytosol] + Gly-Cys [periplasm] + H2O [cytosol] -> ADP [cytosol] + Gly-Cys [cytosol] + H+ [cytosol] + phosphate [cytosol]

583. Glycerol diffusion extracellular to periplasm
   Glycerol [extracellular space] <-> Glycerol [periplasm]

584. Glycerol Transport via Channel, periplasmatic
   Glycerol [cytosol] <-> Glycerol [periplasm]

585. Glycyl-L-glutamine diffusion extracellular to periplasm
   Glycyl-L-glutamine [extracellular space] <-> Glycyl-L-glutamine [periplasm]

586. Glycyl-L-glutamine transport via ABC system, periplasmatic
   ATP [cytosol] + Glycyl-L-glutamine [periplasm] + H2O [cytosol] -> ADP [cytosol] + Glycyl-L-glutamine [cytosol] + H+ [cytosol] + phosphate [cytosol]

587. Glycyl-L-glutamate diffusion extracellular to periplasm
   Glycyl-L-glutamate [extracellular space] <-> Glycyl-L-glutamate [periplasm]

588. Glycyl-L-glutamate transport via ABC system, periplasmatic
   ATP [cytosol] + Glycyl-L-glutamate [periplasm] + H2O [cytosol] -> ADP [cytosol] + Glycyl-L-glutamate [cytosol] + H+ [cytosol] + phosphate [cytosol]

589. Glycylleucine diffusion extracellular to periplasm
   Glycylleucine [extracellular space] <-> Glycylleucine [periplasm]

590. Transport of Glycylleucine by the Apical Pept1 Amino Acid Transporters, periplasmatic
   Glycylleucine [periplasm] + H+ [periplasm] -> Glycylleucine [cytosol] + H+ [cytosol]

591. Glycyl-L-methionine diffusion extracellular to periplasm
   Glycyl-L-methionine [extracellular space] <-> Glycyl-L-methionine [periplasm]

592. Glycyl-L-methionine transport via ABC system, periplasmatic
   ATP [cytosol] + Glycyl-L-methionine [periplasm] + H2O [cytosol] -> ADP [cytosol] + Glycyl-L-methionine [cytosol] + H+ [cytosol] + phosphate [cytosol]

593. Glycylphenylalanine diffusion extracellular to periplasm
   Glycylphenylalanine [extracellular space] <-> Glycylphenylalanine [periplasm]

594. Glycyl-L-phenylalanine transport via ABC system, periplasmatic
   ATP [cytosol] + Glycylphenylalanine [periplasm] + H2O [cytosol] -> ADP [cytosol] + Glycylphenylalanine [cytosol] + H+ [cytosol] + phosphate [cytosol]

595. Glycylproline diffusion extracellular to periplasm
   Glycylproline [extracellular space] <-> Glycylproline [periplasm]

596. Glycyl-L-proline transport via ABC system, periplasmatic
   ATP [cytosol] + Glycylproline [periplasm] + H2O [cytosol] -> ADP [cytosol] + Glycylproline [cytosol] + H+ [cytosol] + phosphate [cytosol]

597. Glycyl-L-tyrosine diffusion extracellular to periplasm
   Glycyl-L-tyrosine [extracellular space] <-> Glycyl-L-tyrosine [periplasm]

598. Glycyl-L-tyrosine transport via ABC system, periplasmatic
   ATP [cytosol] + Glycyl-L-tyrosine [periplasm] + H2O [cytosol] -> ADP [cytosol] + Glycyl-L-tyrosine [cytosol] + H+ [cytosol] + phosphate [cytosol]

599. Glycine diffusion extracellular to periplasm
   Glycine [extracellular space] <-> Glycine [periplasm]

600. Glycine Reversible Transport via Proton Symport, periplasmatic
   Glycine [periplasm] + H+ [periplasm] <-> Glycine [cytosol] + H+ [cytosol]

601. Gemfibrozil 1-O-Beta-Glucuronide diffusion extracellular to periplasm
   Gemfibrozil 1-O-Beta-Glucuronide [extracellular space] <-> Gemfibrozil 1-O-Beta-Glucuronide [periplasm]

602. Glucuronate transport in via proton symport Gemfibrozil 1-O-Beta-Glucuronide, periplasmatic
   Gemfibrozil 1-O-Beta-Glucuronide [periplasm] + H+ [periplasm] -> Gemfibrozil 1-O-Beta-Glucuronide [cytosol] + H+ [cytosol]

603. M3 Glucuronide diffusion extracellular to periplasm
   M3 Glucuronide [extracellular space] <-> M3 Glucuronide [periplasm]

604. Glucuronate transport in via proton symport M3 Glucuronide, periplasmatic
   M3 Glucuronide [periplasm] + H+ [periplasm] -> M3 Glucuronide [cytosol] + H+ [cytosol]

605. beta-glucuronidase reaction product export Gemfibrozil M3 (Benzoic Acid Metabolite), periplasmatic
   Gemfibrozil M3 (Benzoic Acid Metabolite) [cytosol] -> Gemfibrozil M3 (Benzoic Acid Metabolite) [periplasm]

606. Gemfibrozil M3 (Benzoic Acid Metabolite) diffusion extracellular to periplasm
   Gemfibrozil M3 (Benzoic Acid Metabolite) [extracellular space] <-> Gemfibrozil M3 (Benzoic Acid Metabolite) [periplasm]

607. M2 Glucuronide diffusion extracellular to periplasm
   M2 Glucuronide [extracellular space] <-> M2 Glucuronide [periplasm]

608. Glucuronate transport in via proton symport M2 Glucuronide, periplasmatic
   M2 Glucuronide [periplasm] + H+ [periplasm] -> M2 Glucuronide [cytosol] + H+ [cytosol]

609. beta-glucuronidase reaction product export Gemfibrozil M2 (Benzyl Alcohol Metabolite), periplasmatic
   Gemfibrozil M2 (Benzyl Alcohol Metabolite) [cytosol] -> Gemfibrozil M2 (Benzyl Alcohol Metabolite) [periplasm]

610. Gemfibrozil M2 (Benzyl Alcohol Metabolite) diffusion extracellular to periplasm
   Gemfibrozil M2 (Benzyl Alcohol Metabolite) [extracellular space] <-> Gemfibrozil M2 (Benzyl Alcohol Metabolite) [periplasm]

611. M1 Glucuronide diffusion extracellular to periplasm
   M1 Glucuronide [extracellular space] <-> M1 Glucuronide [periplasm]

612. Glucuronate transport in via proton symport M1 Glucuronide, periplasmatic
   M1 Glucuronide [periplasm] + H+ [periplasm] -> M1 Glucuronide [cytosol] + H+ [cytosol]

613. beta-glucuronidase reaction product export Gemfibrozil M1 (4-Ring Hydroxylated Metabolite), periplasmatic
   Gemfibrozil M1 (4-Ring Hydroxylated Metabolite) [cytosol] -> Gemfibrozil M1 (4-Ring Hydroxylated Metabolite) [periplasm]

614. Gemfibrozil M1 (4-Ring Hydroxylated Metabolite) diffusion extracellular to periplasm
   Gemfibrozil M1 (4-Ring Hydroxylated Metabolite) [extracellular space] <-> Gemfibrozil M1 (4-Ring Hydroxylated Metabolite) [periplasm]

615. beta-glucuronidase reaction product export Gemfibrozil, periplasmatic
   Gemfibrozil [cytosol] -> Gemfibrozil [periplasm]

616. Gemfibrozil diffusion extracellular to periplasm
   Gemfibrozil [extracellular space] <-> Gemfibrozil [periplasm]

617. Guanosine diffusion extracellular to periplasm
   Guanosine [extracellular space] <-> Guanosine [periplasm]

618. Guanosine Transport in via Proton Symport Reversible, periplasmatic
   Guanosine [periplasm] + H+ [periplasm] <-> Guanosine [cytosol] + H+ [cytosol]

619. glucuronide-thiomethyl-acetaminophen conjugate diffusion extracellular to periplasm
   glucuronide-thiomethyl-acetaminophen conjugate [extracellular space] <-> glucuronide-thiomethyl-acetaminophen conjugate [periplasm]

620. Glucuronate transport in via proton symport glucuronide-thiomethyl-acetaminophen conjugate, periplasmatic
   glucuronide-thiomethyl-acetaminophen conjugate [periplasm] + H+ [periplasm] -> glucuronide-thiomethyl-acetaminophen conjugate [cytosol] + H+ [cytosol]

621. Water diffusion extracellular to periplasm
   H2O [extracellular space] <-> H2O [periplasm]

622. H2O Transport via Diffusion, periplasmatic
   H2O [periplasm] <-> H2O [cytosol]

623. hydrogen transport, periplasmatic
   Hydrogen [cytosol] <-> Hydrogen [periplasm]

624. Hydrogen diffusion extracellular to periplasm
   Hydrogen [extracellular space] <-> Hydrogen [periplasm]

625. Hexadecanoate (n-C16:0) diffusion extracellular to periplasm
   Hexadecanoate (n-C16:0) [extracellular space] <-> Hexadecanoate (n-C16:0) [periplasm]

626. Hexadecanoate transport via proton symport, periplasmatic
   H+ [periplasm] + Hexadecanoate (n-C16:0) [periplasm] -> H+ [cytosol] + Hexadecanoate (n-C16:0) [cytosol]

627. hexanesulfonate diffusion extracellular to periplasm
   hexanesulfonate [extracellular space] <-> hexanesulfonate [periplasm]

628. hexanesulfonate transport via ABC system, periplasmatic
   ATP [cytosol] + H2O [cytosol] + hexanesulfonate [periplasm] -> ADP [cytosol] + H+ [cytosol] + hexanesulfonate [cytosol] + phosphate [cytosol]

629. Mercury (Hg+2) ABC transporter, periplasmatic
   ATP [cytosol] + H2O [cytosol] + Hg2+ [cytosol] -> ADP [cytosol] + H+ [cytosol] + Hg2+ [periplasm] + phosphate [cytosol]

630. Hg2+ diffusion extracellular to periplasm
   Hg2+ [extracellular space] <-> Hg2+ [periplasm]

631. L-histidine diffusion extracellular to periplasm
   L-histidine [extracellular space] <-> L-histidine [periplasm]

632. Transport of L-Histidine by Y+ Transporter, periplasmatic
   L-histidine [cytosol] <-> L-histidine [periplasm]

633. L-histidine transport via ABC system, periplasmatic, EC 3.6.3.21
   ATP [cytosol] + H2O [cytosol] + L-histidine [periplasm] -> ADP [cytosol] + H+ [cytosol] + L-histidine [cytosol] + phosphate [cytosol]

634. L histidine transport in via proton symport, periplasmatic
   H+ [periplasm] + L-histidine [periplasm] -> H+ [cytosol] + L-histidine [cytosol]

635. Hesperetin 3,7-Diglucuronide diffusion extracellular to periplasm
   Hesperetin 3,7-Diglucuronide [extracellular space] <-> Hesperetin 3,7-Diglucuronide [periplasm]

636. Glucuronate transport in via proton symport Hesperetin 3 7-Diglucuronide, periplasmatic
   H+ [periplasm] + Hesperetin 3,7-Diglucuronide [periplasm] -> H+ [cytosol] + Hesperetin 3,7-Diglucuronide [cytosol]

637. Hesperetin 3-O-Glucuronide 7-Sulfate diffusion extracellular to periplasm
   Hesperetin 3-O-Glucuronide 7-Sulfate [extracellular space] <-> Hesperetin 3-O-Glucuronide 7-Sulfate [periplasm]

638. Glucuronate transport in via proton symport Hesperetin 3-O-Glucuronide 7-Sulfate, periplasmatic
   H+ [periplasm] + Hesperetin 3-O-Glucuronide 7-Sulfate [periplasm] -> H+ [cytosol] + Hesperetin 3-O-Glucuronide 7-Sulfate [cytosol]

639. Hesperetin 3-O-Glucuronide (Aglycone Of Hesperidin) diffusion extracellular to periplasm
   Hesperetin 3-O-Glucuronide (Aglycone Of Hesperidin) [extracellular space] <-> Hesperetin 3-O-Glucuronide (Aglycone Of Hesperidin) [periplasm]

640. Glucuronate transport in via proton symport Hesperetin 3-O-Glucuronide (Aglycone Of Hesperidin), periplasmatic
   H+ [periplasm] + Hesperetin 3-O-Glucuronide (Aglycone Of Hesperidin) [periplasm] -> H+ [cytosol] + Hesperetin 3-O-Glucuronide (Aglycone Of Hesperidin) [cytosol]

641. beta-glucuronidase reaction product export Hesperetin 3-O-Glucuronide (Aglycone Of Hesperidin), periplasmatic
   Hesperetin 3-O-Glucuronide (Aglycone Of Hesperidin) [cytosol] -> Hesperetin 3-O-Glucuronide (Aglycone Of Hesperidin) [periplasm]

642. beta-glucuronidase reaction product export Hesperetin 3-O-Sulfate, periplasmatic
   Hesperetin 3-O-Sulfate [cytosol] -> Hesperetin 3-O-Sulfate [periplasm]

643. Hesperetin 3-O-Sulfate diffusion extracellular to periplasm
   Hesperetin 3-O-Sulfate [extracellular space] <-> Hesperetin 3-O-Sulfate [periplasm]

644. Hesperetin 7-O-Glucuronide 3-Sulfate diffusion extracellular to periplasm
   Hesperetin 7-O-Glucuronide 3-Sulfate [extracellular space] <-> Hesperetin 7-O-Glucuronide 3-Sulfate [periplasm]

645. Glucuronate transport in via proton symport Hesperetin 7-O-Glucuronide 3-Sulfate, periplasmatic
   H+ [periplasm] + Hesperetin 7-O-Glucuronide 3-Sulfate [periplasm] -> H+ [cytosol] + Hesperetin 7-O-Glucuronide 3-Sulfate [cytosol]

646. Hesperetin 7-O-Glucuronide (Aglycone Of Hesperidin) diffusion extracellular to periplasm
   Hesperetin 7-O-Glucuronide (Aglycone Of Hesperidin) [extracellular space] <-> Hesperetin 7-O-Glucuronide (Aglycone Of Hesperidin) [periplasm]

647. Glucuronate transport in via proton symport Hesperetin 7-O-Glucuronide (Aglycone Of Hesperidin), periplasmatic
   H+ [periplasm] + Hesperetin 7-O-Glucuronide (Aglycone Of Hesperidin) [periplasm] -> H+ [cytosol] + Hesperetin 7-O-Glucuronide (Aglycone Of Hesperidin) [cytosol]

648. beta-glucuronidase reaction product export Hesperetin 7-O-Glucuronide (Aglycone Of Hesperidin), periplasmatic
   Hesperetin 7-O-Glucuronide (Aglycone Of Hesperidin) [cytosol] -> Hesperetin 7-O-Glucuronide (Aglycone Of Hesperidin) [periplasm]

649. beta-glucuronidase reaction product export Hesperetin 7-O-Sulfate, periplasmatic
   Hesperetin 7-O-Sulfate [cytosol] -> Hesperetin 7-O-Sulfate [periplasm]

650. Hesperetin 7-O-Sulfate diffusion extracellular to periplasm
   Hesperetin 7-O-Sulfate [extracellular space] <-> Hesperetin 7-O-Sulfate [periplasm]

651. beta-glucuronidase reaction product export Hesperetin, periplasmatic
   Hesperetin [cytosol] -> Hesperetin [periplasm]

652. Hesperetin diffusion extracellular to periplasm
   Hesperetin [extracellular space] <-> Hesperetin [periplasm]

653. Hypoxanthine diffusion extracellular to periplasm
   Hypoxanthine [extracellular space] <-> Hypoxanthine [periplasm]

654. Hypoxanthine transport irreversible, periplasmatic
   Hypoxanthine [periplasm] -> Hypoxanthine [cytosol]

655. proton diffusion extracellular to periplasm
   H+ [extracellular space] <-> H+ [periplasm]

656. ibuprofen acyl glucuronide diffusion extracellular to periplasm
   ibuprofen acyl glucuronide [extracellular space] <-> ibuprofen acyl glucuronide [periplasm]

657. Glucuronate transport in via proton symport ibuprofen acyl glucuronide, periplasmatic
   H+ [periplasm] + ibuprofen acyl glucuronide [periplasm] -> H+ [cytosol] + ibuprofen acyl glucuronide [cytosol]

658. beta-glucuronidase reaction product export ibuprofen-S, periplasmatic
   ibuprofen-S [cytosol] -> ibuprofen-S [periplasm]

659. ibuprofen-S diffusion extracellular to periplasm
   ibuprofen-S [extracellular space] <-> ibuprofen-S [periplasm]

660. L-Idonate diffusion extracellular to periplasm
   L-Idonate [extracellular space] <-> L-Idonate [periplasm]

661. L-idonate transport via proton symport, reversible, periplasmatic, EC 3.6.3
   H+ [periplasm] + L-Idonate [periplasm] <-> H+ [cytosol] + L-Idonate [cytosol]

662. L-isoleucine diffusion extracellular to periplasm
   L-isoleucine [extracellular space] <-> L-isoleucine [periplasm]

663. L-isoleucine transport via ABC system, periplasmatic
   ATP [cytosol] + H2O [cytosol] + L-isoleucine [periplasm] -> ADP [cytosol] + H+ [cytosol] + L-isoleucine [cytosol] + phosphate [cytosol]

664. L-isoleucine reversible transport via proton symport, periplasmatic
   H+ [periplasm] + L-isoleucine [periplasm] <-> H+ [cytosol] + L-isoleucine [cytosol]

665. Indomethacin Glucuronide diffusion extracellular to periplasm
   Indomethacin Glucuronide [extracellular space] <-> Indomethacin Glucuronide [periplasm]

666. Glucuronate transport in via proton symport Indomethacin Glucuronide, periplasmatic
   H+ [periplasm] + Indomethacin Glucuronide [periplasm] -> H+ [cytosol] + Indomethacin Glucuronide [cytosol]

667. beta-glucuronidase reaction product export Indomethacin, periplasmatic
   Indomethacin [cytosol] -> Indomethacin [periplasm]

668. Indomethacin diffusion extracellular to periplasm
   Indomethacin [extracellular space] <-> Indomethacin [periplasm]

669. indole-3-acetate diffusion extracellular to periplasm
   indole-3-acetate [extracellular space] <-> indole-3-acetate [periplasm]

670. Indole-3-acetate transport in via proton symport reversible, periplasmatic
   H+ [periplasm] + indole-3-acetate [periplasm] <-> H+ [cytosol] + indole-3-acetate [cytosol]

671. Indole diffusion extracellular to periplasm
   Indole [extracellular space] <-> Indole [periplasm]

672. Indole transport via proton symport, reversible, periplasmatic
   H+ [periplasm] + Indole [periplasm] <-> H+ [cytosol] + Indole [cytosol]

673. Inosine diffusion extracellular to periplasm
   Inosine [extracellular space] <-> Inosine [periplasm]

674. Inosine Transport in via Proton Symport, Reversible, periplasmatic
   H+ [periplasm] + Inosine [periplasm] <-> H+ [cytosol] + Inosine [cytosol]

675. Indanyl Glucuronide M1 diffusion extracellular to periplasm
   Indanyl Glucuronide M1 [extracellular space] <-> Indanyl Glucuronide M1 [periplasm]

676. Glucuronate transport in via proton symport Indanyl Glucuronide M1, periplasmatic
   H+ [periplasm] + Indanyl Glucuronide M1 [periplasm] -> H+ [cytosol] + Indanyl Glucuronide M1 [cytosol]

677. beta-glucuronidase reaction product export Indinavir, periplasmatic
   Indinavir [cytosol] -> Indinavir [periplasm]

678. Indinavir diffusion extracellular to periplasm
   Indinavir [extracellular space] <-> Indinavir [periplasm]

679. Isethionic acid diffusion extracellular to periplasm
   Isethionic acid [extracellular space] <-> Isethionic acid [periplasm]

680. isethionate transport via ABC system, periplasmatic
   ATP [cytosol] + H2O [cytosol] + Isethionic acid [periplasm] -> ADP [cytosol] + H+ [cytosol] + Isethionic acid [cytosol] + phosphate [cytosol]

681. Isoniazid diffusion extracellular to periplasm
   Isoniazid [extracellular space] <-> Isoniazid [periplasm]

682. Isoniazid permease, periplasmatic
   Isoniazid [periplasm] <-> Isoniazid [cytosol]

683. Isosorbide 5-Mononitrate 2-Beta-D-Glucuronide diffusion extracellular to periplasm
   Isosorbide 5-Mononitrate 2-Beta-D-Glucuronide [extracellular space] <-> Isosorbide 5-Mononitrate 2-Beta-D-Glucuronide [periplasm]

684. Glucuronate transport in via proton symport Isosorbide 5-Mononitrate 2-Beta-D-Glucuronide, periplasmatic
   H+ [periplasm] + Isosorbide 5-Mononitrate 2-Beta-D-Glucuronide [periplasm] -> H+ [cytosol] + Isosorbide 5-Mononitrate 2-Beta-D-Glucuronide [cytosol]

685. beta-glucuronidase reaction product export Isosorbide 5-Mononitrate, periplasmatic
   Isosorbide 5-Mononitrate [cytosol] -> Isosorbide 5-Mononitrate [periplasm]

686. Isosorbide 5-Mononitrate  diffusion extracellular to periplasm
   Isosorbide 5-Mononitrate [extracellular space] <-> Isosorbide 5-Mononitrate [periplasm]

687. Ketoprofen Glucuronide diffusion extracellular to periplasm
   Ketoprofen Glucuronide [extracellular space] <-> Ketoprofen Glucuronide [periplasm]

688. Glucuronate transport in via proton symport Ketoprofen Glucuronide, periplasmatic
   H+ [periplasm] + Ketoprofen Glucuronide [periplasm] -> H+ [cytosol] + Ketoprofen Glucuronide [cytosol]

689. beta-glucuronidase reaction product export Ketoprofen (2-(3-Benzoylphenyl)Propionic Acid), periplasmatic
   Ketoprofen (2-(3-Benzoylphenyl)Propionic Acid) [cytosol] -> Ketoprofen (2-(3-Benzoylphenyl)Propionic Acid) [periplasm]